Path2Models BMID000000140963: genome-scale metabolic model of Phytoplasma australiense
Generated automatically from KEGG and MetaCyc with the SuBliMinaL Toolbox for the Path2Models project (PMID 24180668). The file also holds 400 placeholder transport steps without genes, one for each metabolite, which are not listed.

The model has 294 reactions, 743 metabolites and 218 genes. Metabolites by compartment: intracellular 356, extracellular 354, biomass 33.
The model assigns no subsystems; reactions are grouped by the KEGG pathway of their KEGG reaction, so a group may be only a fragment of its pathway. Arrows are two-way because the pipeline did not curate directions.

Subsystems (reactions, genes):
- Reactions with no subsystem: 94, 57
- Pyrimidine metabolism: 38, 52
- Purine metabolism: 35, 36
- Glycolysis / Gluconeogenesis: 22, 25
- Aminoacyl-tRNA biosynthesis: 21, 42
- Pyruvate metabolism: 19, 13
- Citrate cycle (TCA cycle): 15, 6
- Methane metabolism: 13, 19
- Carbon fixation in photosynthetic organisms: 12, 12
- One carbon pool by folate: 10, 6
- Glycerophospholipid metabolism: 10, 15
- Fructose and mannose metabolism: 9, 7
- Pentose phosphate pathway: 8, 8
- Carbon fixation pathways in prokaryotes: 8, 8
- Nicotinate and nicotinamide metabolism: 7, 3
- Glycine, serine and threonine metabolism: 6, 7
- Glyoxylate and dicarboxylate metabolism: 6, 2
- Folate biosynthesis: 6, 2
- Amino sugar and nucleotide sugar metabolism: 4, 2
- Valine, leucine and isoleucine degradation: 4, 4
- Galactose metabolism: 4, 1
- Butanoate metabolism: 4, 4
- Selenocompound metabolism: 3, 3
- Glycerolipid metabolism: 3, 5
- Riboflavin metabolism: 3, 2
- Starch and sucrose metabolism: 2, 4
- Glutathione metabolism: 2, 1
- Taurine and hypotaurine metabolism: 2, 3
- Thiamine metabolism: 2, 2
- Lipoic acid metabolism: 2, 2
- Alanine, aspartate and glutamate metabolism: 2, 0
- Pantothenate and CoA biosynthesis: 2, 1
- Inositol phosphate metabolism: 1, 2
- Cyanoamino acid metabolism: 1, 2
- Porphyrin and chlorophyll metabolism: 1, 2
- Cysteine and methionine metabolism: 1, 1
- Zeatin biosynthesis: 1, 1
- Tryptophan metabolism: 1, 1
- Arginine and proline metabolism: 1, 1
- Styrene degradation: 1, 1

Biomass reaction BIOMASS_REACTION: glycine + L-tyrosine zwitterion + L-aspartate(1-) + L-lysinium(1+) + L-threonine zwitterion + L-isoleucine zwitterion + L-leucine zwitterion + L-valine zwitterion + L-argininium(1+) + L-asparagine zwitterion + glutamate(1-) + L-glutamine zwitterion + L-proline + L-histidine zwitterion + L-alanine zwitterion + L-serine + L-cysteine zwitterion + L-methionine zwitterion + L-phenylalanine + L-tryptophan zwitterion + AMP + GMP(3-) + CMP + UMP(2-) + dAMP + dGMP(2-) + dCMP(2-) + dTMP + glycogen + ATP => ADP + phosphate + biomass